Path2Models BMID000000142479: Biosynthesis of vancomycin group antibiotics
Organism: Escherichia coli NA114
1 reaction and 4 genes.
The model assigns no subsystems; reactions are grouped by the KEGG pathway of their KEGG reaction, so a group may be only a fragment of its pathway. Arrows are two-way because the pipeline did not curate directions.

1. dTDPglucose 4,6-hydro-lyase, EC 4.2.1.46
   H2O + dTDP-4-dehydro-6-deoxy-alpha-D-glucose <=> dTDP-alpha-D-glucose  (intracellular)
   Genes: ECNA114_2139 or ECNA114_3926 or MetaCyc_GI9U_2179_MONOMER or MetaCyc_GI9U_4022_MONOMER